Exchange and demand reactions in an organism or community that the file does not name
Subsystem of ModelinRefCondition_5g2oxpt (SystemsBioinformatics/cbmpy), a genome-scale metabolic model of an organism or community that the file does not name. It holds 61 reactions.

Boundary reactions, cytosol, both ways: DNA; Cyanophycin (multi-Larginyl-poli [L--aspartic acid]) polimer (n); Growing PHB granule; N1-(alpha-D-ribosyl)-5,6-dimethylbenzimidazole.

Boundary reactions, extracellular space, both ways: Phosphate; Fe3+; potassium; Sulfate; H2O; Cu2+; Fe2+; magnesium; Bicarbonate; O2; Sodium; Mn2+; Molybdate; Nitrate; nickel; Calcium; Co2+; H+; Zinc.

Boundary reactions, extracellular space, leaves the system: L-Alanine; L-Glutamate; L-Lysine; Glycine; Ammonium; L-Malate; Succinate; Spermidine; L-Histidine; Cyanate; H2; Pyruvate; L-Leucine; Acetate; Citrate; L-Serine; L-Glutamine; butane-2,3-diol; Putrescine; L-Arginine; D-Glucose; Fumarate; L-Proline; Ethanol; Urea; D-Fructose; CO2; Carbon monoxide; Sucrose; 2-Oxoglutarate; 2-(beta-D-Glucosyl)-sn-glycerol.

Boundary reactions, cytosol, leaves the system: 5-Guanidino-2-oxopentanoate; Glycogen; 5-Methylthio-5-deoxy-D-ribulose 1-phosphate; PHB granule; DNA 5-methylcytosine; Cyanophycin (multi-Larginyl-poli [L--aspartic acid]) polimer (n+2).

Boundary reactions, extracellular space, enters the system: Photon.